One subsystem of SRR9274925.asm1 (Gibbons-Lab/2021_microbiome_course_data), a genome-scale metabolic model of an organism or community that the file does not name: 12 reactions and 7 genes.
The model file names no subsystems; reactions are grouped by the subsystem or pathway that their identifiers have in BiGG, VMH, KEGG or MetaCyc, so a group may be only a fragment of its pathway.

1. D-alanine-D-alanine dipeptidase, EC 3.4.13.22
   D-Alanyl-D-alanine + H2O -> 2 D-Alanine  (cytosol)
   Genes: k141_12_1

2. L-alanyl-gamma-L-glutamate peptidase, EC 3.4.13.18
   L-alanine-L-glutamate + H2O -> L-Alanine + L-Glutamate  (cytosol)

3. Murein D,D-endopeptidase (murein3px4p) (periplasm)
   H2O + Two disacharide linked murein units, tripeptide crosslinked tetrapeptide (A2pm->D-ala) (middle of chain) -> Two linked disacharide tetrapeptide and tripeptide murein units (uncrosslinked, middle of chain)  (periplasm)

4. Murein lytic transglycosylase (murein4p3p) (periplasm)
   Two linked disacharide tetrapeptide and tripeptide murein units (uncrosslinked, middle of chain) -> N-Acetyl-D-glucosamine(anhydrous)N-Acetylmuramyl-tripeptide + N-Acetyl-D-glucosamine(anhydrous)N-Acetylmuramyl-tetrapeptide  (periplasm)

5. N-Acetyl-D-glucosamine(anhydrous)N-Acetylmuramyl-tripeptide amidase (periplasm)
   N-Acetyl-D-glucosamine(anhydrous)N-Acetylmuramyl-tripeptide + H2O -> L-alanine-D-glutamate-meso-2,6-diaminoheptanedioate + N-Acetyl-D-glucosamine(anhydrous)N-Acetylmuramic acid  (periplasm)

6. Tripeptide (LalaDgluMdap) transport via ABC system (periplasm)
   L-alanine-D-glutamate-meso-2,6-diaminoheptanedioate [periplasm] + ATP [cytosol] + H2O [cytosol] -> L-alanine-D-glutamate-meso-2,6-diaminoheptanedioate [cytosol] + ADP [cytosol] + H+ [cytosol] + Phosphate [cytosol]
   Genes: k141_13_60 or (k141_13_62 and k141_38_25) or (k141_38_23 and k141_38_25) or (k141_13_62 and k141_13_9 and k141_38_25)

7. UDP-N-acetylmuramate:L-alanyl-gamma-D-glutamyl-meso-diaminopimelate ligase
   L-alanine-D-glutamate-meso-2,6-diaminoheptanedioate + ATP + UDP-N-acetylmuramate -> ADP + H+ + Phosphate + UDP-N-acetylmuramoyl-L-alanyl-D-gamma-glutamyl-meso-2,6-diaminopimelate  (cytosol)
   Genes: k141_13_66

8. N-Acetyl-D-glucosamine(anhydrous)N-Acetylmuramyl-tetrapeptide amidase (periplasm)
   N-Acetyl-D-glucosamine(anhydrous)N-Acetylmuramyl-tetrapeptide + H2O -> L-alanine-D-glutamate-meso-2,6-diaminoheptanedioate-D-alanine + N-Acetyl-D-glucosamine(anhydrous)N-Acetylmuramic acid  (periplasm)

9. Tetrapeptide (LalaDgluMdapDala) transport via ABC system (periplasm)
   L-alanine-D-glutamate-meso-2,6-diaminoheptanedioate-D-alanine [periplasm] + ATP [cytosol] + H2O [cytosol] -> L-alanine-D-glutamate-meso-2,6-diaminoheptanedioate-D-alanine [cytosol] + ADP [cytosol] + H+ [cytosol] + Phosphate [cytosol]
   Genes: k141_13_60 or (k141_13_62 and k141_38_25) or (k141_38_23 and k141_38_25) or (k141_13_62 and k141_13_9 and k141_38_25)

10. UDP-N-acetylmuramate:L-alanyl-gamma-D-glutamyl-meso-diaminopimelate-D-alanine ligase
   L-alanine-D-glutamate-meso-2,6-diaminoheptanedioate-D-alanine + ATP + UDP-N-acetylmuramate -> ADP + H+ + Phosphate + UDP-N-acetylmuramoyl-L-alanyl-D-gamma-glutamyl-meso-2,6-diaminopimelate-D-alanine  (cytosol)
   Genes: k141_13_66

11. UDP-N-acetylmuramoyl-L-alanyl-D-gamma-glutamyl-meso-2,6-diaminopimelate-D-alanine L,D-carboxypeptidase
   H2O + UDP-N-acetylmuramoyl-L-alanyl-D-gamma-glutamyl-meso-2,6-diaminopimelate-D-alanine -> D-Alanine + UDP-N-acetylmuramoyl-L-alanyl-D-gamma-glutamyl-meso-2,6-diaminopimelate  (cytosol)

12. Murein L,D-endopeptidase (murein5px3p) (periplasm)
   H2O + Two disacharide linked murein units, pentapeptide corsslinked tripeptide (A2pm->A2pm) (middle of chain) -> Two linked disacharide pentapeptide and tripeptide murein units (uncrosslinked, middle of chain)  (periplasm)

Subsystem: Murein Recycling